Citrate cycle (TCA cycle) in an organism or community that the file does not name
Subsystem of bin19.mdl (vicru93/Community-scale-metabolic-modelling-in-AD), a genome-scale metabolic model of an organism or community that the file does not name. It holds 4 reactions and 11 genes.
The model file names no subsystems; reactions are grouped by the subsystem or pathway that their identifiers have in BiGG, VMH, KEGG or MetaCyc, so a group may be only a fragment of its pathway.

1. (S)-malate:NAD+ oxidoreductase, EC 1.1.1.37, 1.1.1.299
   NAD + L-Malate <=> NADH + Oxaloacetate + H+  (cytosol)
   Genes: bin19.fa_assembly.RAST.CDS.289 and bin19.fa_assembly.RAST.CDS.1194_mRNA and bin19.fa_assembly.RAST.CDS.1194 and bin19.fa_assembly.RAST.CDS.289_mRNA
   Rhea 21435; KEGG R00342; MetaNetX MNXR101439

2. (S)-malate hydro-lyase (fumarate-forming), EC 4.2.1.2
   L-Malate <=> H2O + Fumarate  (cytosol)
   Genes: bin19.fa_assembly.RAST.CDS.1092 and bin19.fa_assembly.RAST.CDS.1092_mRNA
   Rhea 12463; KEGG R01082; MetaNetX MNXR99705

3. 2-oxoglutarate:ferredoxin oxidoreductase (decarboxylating), EC 1.2.7.3
   CoA + 2-Oxoglutarate + 2 Oxidizedferredoxin => CO2 + H+ + Succinyl-CoA + 2 Reducedferredoxin  (cytosol)
   Genes: bin19.fa_assembly.RAST.CDS.788 and bin19.fa_assembly.RAST.CDS.789 and bin19.fa_assembly.RAST.CDS.35 and bin19.fa_assembly.RAST.CDS.473 and bin19.fa_assembly.RAST.CDS.472
   KEGG R01197; MetaNetX MNXR106859

4. Pyruvate:carbon-dioxide ligase (ADP-forming), EC 6.4.1.1
   ATP + Pyruvate + H2CO3 => ADP + Phosphate + Oxaloacetate + H+  (cytosol)
   Rhea 20847, 20845; KEGG R00344; MetaNetX MNXR102391